metacyc:UMP biosynthesis III in Pseudomonas putida KT2440
Subsystem of Pseudomonas putida KT2440 merged with RP_model_1_4 (brsynth/rptools), a genome-scale metabolic model of Pseudomonas putida KT2440. It holds 5 reactions and 6 genes.

reaction | equation | compartment | EC | gene rule | PMID
R1C260C6A | diphosphate + orotidine 5'-phosphate(3-) ⇌ orotate + 5-phospho-alpha-D-ribose 1-diphosphate | cytoplasm | 2.4.2.10 | PYRE_PSEPK | -
R717C6589 | H(+) + orotidine 5'-phosphate(3-) → CO2 + UMP | cytoplasm | 4.1.1.23 | PYRF_PSEPK | -
R7386BAB0 | H2O + 2 ATP + L-glutamine + hydrogencarbonate → 2 H(+) + carbamoyl phosphate + 2 ADP + L-glutamate + phosphate | cytoplasm | 6.3.5.5 | CARA_PSEPK and CARB_PSEPK | -
R8B72B85E | carbamoyl phosphate + L-aspartate → H(+) + N-carbamoyl-L-aspartate(2-) + phosphate | cytoplasm | 2.1.3.2 | PYRB_PSEPK | -
R34D3BC42 | H(+) + N-carbamoyl-L-aspartate(2-) ⇌ H2O + (S)-dihydroorotate | cytoplasm | 3.5.2.3 | PYRC_PSEPK | -

Genes: PYRE_PSEPK, PYRC_PSEPK, PYRF_PSEPK, CARA_PSEPK, CARB_PSEPK, PYRB_PSEPK